One subsystem of Gut microbiome atlas model msp_1523, a genome-scale metabolic model of Desulfovibrio sp. Dsv1 (metagenomic species pangenome msp_1523): 3 reactions.
The model file names no subsystems; reactions are grouped by the subsystem or pathway that their identifiers have in BiGG, VMH, KEGG or MetaCyc, so a group may be only a fragment of its pathway.

- ADP + Carbamoylphosphate → ATP + H+ + Carbamate in the cytosol. ATP:carbamate phosphotransferase (EC 2.7.2.2), no gene assigned.
- 2 H2O + NH3 + 6 Cytochrome c3+ → 8 H+ + Nitrite + 6 Cytochrome c2+ in the cytosol. ammonia:ferricytochrome-c oxidoreductase (EC 1.7.2.2), no gene assigned.
- O2 + FMNH2 + Ethylnitronate → H2O + FMN + Acetaldehyde + Nitrite in the cytosol. ethylnitronate:oxygen 2-oxidoreductase (nitrite-forming) (EC 1.13.12.16), no gene assigned.

Subsystem: Nitrogen metabolism